One subsystem of Suppl1_candida_albicans_GSMM (mohammadmirhakkak/Calbicans_LRhamnosus_EpithelialCells_Interaction), a genome-scale metabolic model of an organism or community that the file does not name: 4 reactions.
The model file names no subsystems; reactions are grouped by the subsystem or pathway that their identifiers have in BiGG, VMH, KEGG or MetaCyc, so a group may be only a fragment of its pathway.

- ATP + 2-dehydro-3-deoxy-D-gluconate <=> ADP + 2-dehydro-3-deoxy-D-gluconate-6-phosphate in the cytosol. ATP:2-dehydro-3-deoxy-D-gluconate 6-phosphotransferase, no gene assigned.
- NAD(+) + beta-D-glucose => NADH + D-glucono-1,5-lactone in the cytosol. beta-D-Glucose:NAD+ 1-oxoreductase, no gene assigned.
- D-glyceraldehyde 3-phosphate + sedoheptulose 7-phosphate <=> D-fructose 6-phosphate + D-erythrose 4-phosphate in the cytosol. Sedoheptulose-7-phosphate:D-glyceraldehyde-3-phosphate, no gene assigned.
- NADP(+) + beta-D-glucose 6-phosphate => NADPH + 6-O-phosphono-D-glucono-1,5-lactone in the cytosol. beta-D-Glucose-6-phosphate:NADP+ 1-oxoreductase, no gene assigned.

Subsystem: Pentose phosphate pathway